P. vulgatus ATCC 8482 (complicatedZ/CGP): Riboflavin metabolism
Organism: an organism or community that the file does not name
9 reactions and 6 genes.
The model file names no subsystems; reactions are grouped by the subsystem or pathway that their identifiers have in BiGG, VMH, KEGG or MetaCyc, so a group may be only a fragment of its pathway.

1. D-ribulose 5-phosphate formate-lyase (L-3,4-dihydroxybutan-2-one 4-phosphate-forming) (rxn05040_c0), EC 4.1.99.12
   D-Ribulose5-phosphate -> Formate + H+ + 3-4-dihydroxy-2-butanone4-phosphate  (cytosol)
   Genes: AOEDCJNG_00380 or AOEDCJNG_00150

2. 5-amino-6-(D-ribitylamino)uracil butanedionetransferase (rxn03080_c0), EC 2.5.1.78
   4--1-D-Ribitylamino-5-aminouracil + 3-4-dihydroxy-2-butanone4-phosphate -> 2 H2O + Phosphate + H+ + 6-7-Dimethyl-8--1-D-ribityllumazine  (cytosol)
   Genes: AOEDCJNG_02705

3. 6,7-Dimethyl-8-(1-D-ribityl)lumazine:6,7-dimethyl-8-(1-D-ribityl)lumazine 2,3-butanediyltransferase (rxn00048_c0), EC 2.5.1.9
   H+ + 2 6-7-Dimethyl-8--1-D-ribityllumazine -> Riboflavin + 4--1-D-Ribitylamino-5-aminouracil  (cytosol)
   Genes: AOEDCJNG_02810

4. ATP:riboflavin 5'-phosphotransferase (rxn00392_c0), EC 2.7.1.26
   ATP + Riboflavin -> ADP + FMN + H+  (cytosol)
   Genes: AOEDCJNG_01350

5. ATP:FMN adenylyltransferase (rxn00122_c0), EC 2.7.7.2
   ATP + FMN -> PPi + FAD  (cytosol)
   Genes: AOEDCJNG_01350

6. GTP 7,8-8,9-dihydrolase (diphosphate-forming) (rxn00300_c0), EC 3.5.4.25
   3 H2O + GTP -> PPi + Formate + 3 H+ + 2,5-Diamino-6-(5'-phosphoribosylamino)-4-pyrimidineone  (cytosol)
   Genes: AOEDCJNG_00150

7. 2,5-Diamino-6-hydroxy-4-(5-phosphoribosylamino)-pyrimidine 2-aminohydrolase (rxn02475_c0), EC 3.5.4.26
   H2O + H+ + 2,5-Diamino-6-(5'-phosphoribosylamino)-4-pyrimidineone -> NH3 + 5-Amino-6--5-phosphoribosylaminouracil  (cytosol)
   Genes: AOEDCJNG_00897

8. 5-amino-6-(5-phosphoribitylamino)uracil:NADP+ 1'-oxidoreductase (rxn02474_c0), EC 1.1.1.193
   NADP + 5-Amino-6--5-phosphoribitylaminouracil <-> NADPH + H+ + 5-Amino-6--5-phosphoribosylaminouracil  (cytosol)
   Genes: AOEDCJNG_00897

9. 2,5-diamino-6-ribitylamino-4(3H)-pyrimidinone 5'-phosphate deaminase (rxn10506_c0), EC 3.5.4.-
   H2O + H+ + 2,5-diamino-6-ribitylamino-4(3H)-pyrimidinone 5'-phosphate -> NH3 + 5-Amino-6--5-phosphoribitylaminouracil  (cytosol)
   Genes: AOEDCJNG_00897